Cardiolipin Biosynthesis CL(13:0/a-13:0/19:0/24:0) (SMP0196139)

Organism: Homo sapiens
Category: Metabolite Pathway / Metabolic

Description:
Cardiolipin (CL) is an important component of the inner mitochondrial membrane where it constitutes about 20% of the total lipid composition. It is essential for the optimal function of numerous enzymes that are involved in mitochondrial energy metabolism (Wikipedia). Cardiolipin biosynthesis occurs mainly in the mitochondria, but there also exists an alternative synthesis route for CDP-diacylglycerol that takes place in the endoplasmic reticulum. This second route may supplement this pathway. All membrane-localized enzymes are coloured dark green in the image. First, dihydroxyacetone phosphate (or glycerone phosphate) from glycolysis is used by the cytosolic enzyme glycerol-3-phosphate dehydrogenase [NAD(+)] to synthesize sn-glycerol 3-phosphate. Second, the mitochondrial outer membrane enzyme glycerol-3-phosphate acyltransferase esterifies an acyl-group to the sn-1 position of sn-glycerol 3-phosphate to form 1-acyl-sn-glycerol 3-phosphate (lysophosphatidic acid or LPA). Third, the enzyme 1-acyl-sn-glycerol-3-phosphate acyltransferase converts LPA into phosphatidic acid (PA or 1,2-diacyl-sn-glycerol 3-phosphate) by esterifying an acyl-group to the sn-2 position of the glycerol backbone. PA is then transferred to the inner mitochondrial membrane to continue cardiolipin synthesis. Fourth, magnesium-dependent phosphatidate cytidylyltransferase catalyzes the conversion of PA into CDP-diacylglycerol. Fifth, CDP-diacylglycerol--glycerol-3-phosphate 3-phosphatidyltransferase synthesizes phosphatidylglycerophosphate (PGP). Sixth, phosphatidylglycerophosphatase and protein-tyrosine phosphatase dephosphorylates PGP to form phosphatidylglycerol (PG). Last, cardiolipin synthase catalyzes the synthesis of cardiolipin by transferring a phosphatidyl group from a second CDP-diacylglycerol to PG. It requires a divalent metal cation cofactor.

References:
PMID 16678169, PMID 21173190, PMID 22409430, PMID 18238778, PMID 16460752, PMID 24549054, PMID 7772607, PMID 14702039, PMID 17974005